Starch and sucrose metabolism in an organism or community that the file does not name
Subsystem of SRR9220016.asm1 (Gibbons-Lab/2021_microbiome_course_data), a genome-scale metabolic model of an organism or community that the file does not name. It holds 13 reactions and 13 genes.
The model file names no subsystems; reactions are grouped by the subsystem or pathway that their identifiers have in BiGG, VMH, KEGG or MetaCyc, so a group may be only a fragment of its pathway.

- Cellobiose 6 phosphate C12H21O14P + H2O -> D-Glucose 6-phosphate + D-Glucose + 2 H+ in the cytosol. 6PHBG_2, encoded by k141_40_236 or k141_51_455.
- H2O + Alpha,alpha'-Trehalose 6-phosphate <-> D-Fructose + D-Glucose 6-phosphate in the cytosol. Beta-fructofuranosidase, encoded by k141_61_74.
- H2O + Maltose 6'-phosphate <-> D-Glucose 6-phosphate + D-Glucose in the cytosol. Maltose 6  phosphate glucosidase (EC 3.2.1.122), encoded by k141_51_455 or k141_61_74.
- Cellobiose + H2O <-> 2 D-Glucose in the cytosol. Beta-glucosidase (EC 3.2.1.21, 3.2.1.74), encoded by k141_51_254 or k141_58_119.
- 4 ADPglucose -> 4 ADP + Glycogen 4 units linear glucan + 4 H+ in the cytosol. Glycogen synthase  ADPGlc   4 units, encoded by k141_35_104.
- Glycogen 4 units linear glucan -> Branching glycogen 4 units in the cytosol. 1 4 alpha glucan branching enzyme  glyg4n   bglyg4n, encoded by k141_35_101.
- Branching glycogen 4 units + 4 Phosphate -> 4 D-Glucose 1-phosphate in the cytosol. Glycogen phosphorylase  4 units, encoded by k141_35_105.
- Branching glycogen 4 units -> Glycogen 4 units linear glucan in the cytosol. Glycogen debranching enzyme  bglyg4n   glyg4n, encoded by k141_35_102.
- Glycogen 4 units linear glucan + 4 Phosphate -> 4 D-Glucose 1-phosphate in the cytosol. Glycogen phosphorylase  4 units, encoded by k141_35_105.
- Branching glycogen 4 units + H2O -> Maltotetraose in the cytosol. Isoamylase, encoded by k141_35_102.
- H2O + Maltose -> 2 D-Glucose in the cytosol. Alpha glucosidase (EC 3.2.1.20), encoded by k141_48_8 or k141_90_9.
- Maltose + Phosphate -> H2O + Maltose 6'-phosphate in the cytosol. MNXR86162, encoded by k141_109_37.
- Beta D Glucose 1 phosphate -> D-Glucose 6-phosphate in the cytosol. PGMT_2, encoded by k141_61_41.